Aminosugars metabolism in Acinetobacter baumannii strain 696749.3
Subsystem of iCN718 strain model 696749.3, a genome-scale metabolic model of Acinetobacter baumannii strain 696749.3. It holds 9 reactions and 7 genes.

1. Glutamine-fructose-6-phosphate transaminase, EC 2.6.1.16
   D-Fructose 6-phosphate + L-Glutamine -> D-Glucosamine 6-phosphate + L-Glutamate  (cytosol)
   Genes: ABAYE0089

2. Phosphoglucosamine mutase, EC 5.4.2.10
   D-Glucosamine 1-phosphate <-> D-Glucosamine 6-phosphate  (cytosol)
   Genes: ABAYE0167

3. Glucosamine-1-phosphate N-acetyltransferase, EC 2.3.1.157, 2.3.1.4
   Acetyl-CoA + D-Glucosamine 1-phosphate -> N-Acetyl-D-glucosamine 1-phosphate + CoA + H+  (cytosol)
   Genes: ABAYE0090

4. UDP-N-acetylglucosamine diphosphorylase, EC 2.7.7.23
   N-Acetyl-D-glucosamine 1-phosphate + H+ + UTP C9H11N2O15P3 <-> Diphosphate + UDP-N-acetyl-D-glucosamine  (cytosol)
   Genes: ABAYE0090

5. UDP-N-acetyl-D-glucosamine 2-epimerase (Hydrolysis), EC 3.2.1.183, 5.1.3.14, 5.1.3.7
   H2O + UDP-N-acetyl-D-glucosamine <-> N-Acetyl-D-mannosamine + H+ + UDP C9H11N2O12P2  (cytosol)
   Genes: ABAYE0969

6. UDP-N-acetylglucosamine 2-epimerase, EC 5.1.3.14
   UDP-N-acetyl-D-glucosamine <-> UDP-N-acetyl-D-mannosamine  (cytosol)
   Genes: ABAYE0969

7. UDP-N-acetylglucosamine 1-carboxyvinyltransferase, EC 2.5.1.7
   Phosphoenolpyruvate + UDP-N-acetyl-D-glucosamine -> Phosphate + UDP-N-acetyl-3-O-(1-carboxyvinyl)-D-glucosamine  (cytosol)
   Genes: ABAYE3133

8. UDP-N-acetylenolpyruvoylglucosamine reductase, EC 1.3.1.98
   H+ + NADPH + UDP-N-acetyl-3-O-(1-carboxyvinyl)-D-glucosamine -> NADP+ + UDP-N-acetylmuramate  (cytosol)
   Genes: ABAYE1526

9. Beta-N-acetylhexosaminidase, cytosol, EC 3.2.1.52
   N,N'-diacetylchitobiose + H2O -> 2 N-Acetyl-D-glucosamine  (cytosol)
   Genes: ABAYE3272

Genes: ABAYE0089, ABAYE0167, ABAYE0090, ABAYE0969, ABAYE3133, ABAYE1526, ABAYE3272